One subsystem of L_sakei_subsp_sakei (behzadk/ParaGEM), a genome-scale metabolic model of an organism or community that the file does not name: 3 reactions and 3 genes.
The model file names no subsystems; reactions are grouped by the subsystem or pathway that their identifiers have in BiGG, VMH, KEGG or MetaCyc, so a group may be only a fragment of its pathway.

reaction | equation | compartment | EC | gene rule | PMID
Murein D,D-carboxypeptidase (murein5p3p) (periplasm) | H2O + Two linked disacharide pentapeptide and tripeptide murein units (uncrosslinked, middle of chain) → D-Alanine + Two linked disacharide tetrapeptide and tripeptide murein units (uncrosslinked, middle of chain) | periplasm | 3.4.16.4 | KRK71203_1 | -
Murein polymerizing transglycosylase | 2 Undecaprenyl-diphospho-N-acetylmuramoyl-(N-acetylglucosamine)-L-ala-D-glu-meso-2,6-diaminopimeloyl-D-ala-D-ala [cytosol] → 2 H+ [cytosol] + 2 Undecaprenyl diphosphate [cytosol] + Two linked disacharide pentapeptide murein units (uncrosslinked, middle of chain) [periplasm] | several | - | KRK71958_1 or KRK72088_1 | -
Murein crosslinking transpeptidase 1B:(A2pm->A2pm) (periplasm) | Two linked disacharide pentapeptide murein units (uncrosslinked, middle of chain) → D-Alanyl-D-alanine + Two disacharide linked murein units, pentapeptide corsslinked tripeptide (A2pm->A2pm) (middle of chain) | periplasm | - | - | -

Subsystem: Murein Biosynthesis